iMM_madrid (HelikarLab/COMO): Exchange/demand reaction (part 1 of 2)
Organism: Mus musculus
1788 reactions and 3 genes.

- H+ [extracellular space] + 1D-Myo-Inositol 1-Phosphate [extracellular space] <=> H+ [cytosol] + 1D-Myo-Inositol 1-Phosphate [cytosol]. Transport of Myo-Inositol 1-Phosphate, Proton Symport, no gene assigned.
- H2O + Dihydroceramide => Sphinganine + R Total in the endoplasmic reticulum. Alkaline Ceramidase 1 (Acer1) Or Alkaline Ceramidase 3 (Acer3), encoded by Acer1 or Acer3.
- H2O + N-Acylsphingosine => R Total + Sphingosine in the Golgi apparatus. Alkaline Ceramidase 2 (Acer2) Or Alkaline Ceramidase 3 (Acer3), encoded by Acer2 or Acer3.
Boundary reactions, nucleus, leaves the system: 13-Cis-Oxo-Retinoic Acid; 13-Cis-Retinoate; Deoxyadenosine Triphosphate; Deoxycytidine-5'-Triphosphate; Deoxyguanosine-5'-Triphosphate; Deoxythymidine-5'-Triphosphate; 4 Hydroxy Retinoic Acid; 4-Oxo-13-Cis-Retinoate; Calcitriol; 4-Aminobutanoate; Iinosine-5'-Triphosphate; (2S,3R)-2-Azaniumyl-3-Hydroxyoctadecyl Phosphate; Sphingosine 1-Phosphate; Ganglioside Gm1; Gda1 Hs; 1-Phosphatidyl-1D-Myo-Inositol 3,5-Bisphosphate; All-Trans-Retinoate; 15S-Hydroperoxyeicosatetraenoate; Biotin.
Boundary reactions, lysosome, leaves the system: Protein Asparagine; Protein-Linked Serine Or Threonine Residue (O-Glycosylation Site); Protein-Linked Serine Residue (Glycosaminoglycan Attachment Site); Gd3.
Boundary reactions, cytosol, leaves the system: Alpha-Tocotrienol; Beta-Tocopherol; 2-Keto-3-Deoxy-D-Glycero-D-Galactononic Acid; Melanin; Spermine; (+)-Gama-Tocopherol; Taurine; L-Cystine; Anthranilate; Folate; Nicotinamide; (R)-Pantothenate; L-Ascorbate; Potassium; Phosphatidylethanolamine; Adenosine-5'-Diphosphate-D-Ribose 2-Phosphate; 2-Oxoglutarate; Band Membrane Protein (Methylated, Universal, Erythrocyte -> 2.1,3,4.1); Formate; 1D-Myo-Inositol 1,3,4,5-Tetrakisphosphate; 1D-Myo-Inositol 1,3,4-Trisphosphate; 1D-Myo-Inositol 1,4,5-Trisphosphate; (1R,2R,3R,4R,5R,6S)-2,3,5,6-Tetrahydroxy-4-(Phosphonatooxy)Cyclohexyl Phosphate; Phosphatidylcholine; Menaquinone-10; Menaquinone-11; Menaquinone-7; Menaquinone-8; Menaquinone-9; D-Galactosamine; N-Acetylmethionine; Myelin Sheath; Nitrite; Tachysterol 3; 6-Hydroxydopamine-Quinone; Phytosphingosine-1-Phosphate; Phosphocreatine; Sodium; 2-Hydroxyhexadecanal; 12-Dehydrocholic acid; 12-Oxodeoxycholic acid; 12oxo-3alpha,7alpha-Dihydroxy-5beta-cholan-24-oic acid; 3-Dehydrochenodeoxychollyc acid; 7oxo-3alpha-hydroxy-5beta-cholan-24-oic acid; 3-Dehydrocholic acid; 3oxo-7alpha,12alpha-Dihydroxy-5beta-cholan-24-oic acid; 3-dehydro-Deoxycholate; 3-dehydro-Lithocholate; 7-Dehydrochenodeoxycholic acid; 7oxo-3alpha-hydroxy-5beta-cholan-24-oic acid; 7-Dehydrocholic acid; 7-Oxodeoxycholic acid; 7oxo-3alpha,12alpha-Dihydroxy-5beta-cholan-24-oic acid; Cholic acid-24glucuronide, CA-24G; Cholic acid 3-sulfate; Chenodeoxycholic acid-24glucuronide, CDCA-24G; Chenodeoxycholic acid-3glucuronide, CDCA-3G; Coprostanol; Deoxycholic acid-24glucuronide, CDA-24G; Deoxycholic acid-3glucuronide, CDA-3G; Deoxycholic acid 3-sulfate; Glycocholic acid 3-sulfate; Glycochenodeoxycholic acid 3-sulfate; Glycodeoxycholic acid 3-sulfate; Glycoursodeoxycholic acid 3-sulfate; Hyocholic acid-24glucuronide, HCA-24G; Hyocholic acid-6glucuronide, HCA-6G; Hyodeoxycholic acid-24glucuronide, HDCA-24G; Hyodeoxycholic acid-6glucuronide, HDCA-6G; Hyocholic acid; gamma-Muricholate; Isochenodeoxycholic acid; 3beta,7alpha-Dihydroxy-5beta-cholanic acid; Isochenodeoxycholic acid; 3beta,7alpha,12alpha-Trihydroxy-5beta-cholanic acid; Lithocholic acid-24glucuronide, CDCA-24G; Lithocholic acid-3glucuronide, CDCA-3G; Lithocholic acid 3-sulfate; Taurocholic acid 3-sulfate; Taurochenodeoxycholic acid 3-sulfate; Taurodeoxycholic acid 3-sulfate; Taurohyocholic acid; N-(3alpha,6alpha,7alpha-Trihydroxy-5beta-cholan-24-oyl)taurine; Tauroursodeoxycholic acid 3-sulfate; Ursocholic acid; 3alpha,7beta,12alpha-Trihydroxy-5beta-cholan-24-oic acid; 3alpha,7beta,12alpha-Trihydroxy-5beta-cholanic acid; 7beta-Hydroxyisocholic acid; 7-Epicholic acid; Ursodeoxycholic acid 3-sulfate; 5-S-Glutathionyl-L-Dopa; 5-S-Cysteinyldopa; 4-S-Glutathionyl-5,6-Dihydroxyindoline; 5,6-Indolequinone-2-Carboxylate; Indole-5,6-Quinone; 5-S-Cysteinyldopamine; 5-S-Glutathionyl-Dopamine; Dopaminochrome; 4-Aminobutanoate; Dopamine; Serotonin; Adrenaline; Acetylcholine; Histamine; Kynurenic Acid; Norepinephrine; Tyramine; L-Kynurenine.
Boundary reactions, Golgi apparatus, leaves the system: Core 5; Core 7; Core 8; Disialyl-T Antigen; GlcNac-Alpha-1,4-Core 2; ((N-Acetyl-D-Glucosaminyl)5-(Alpha-D-Mannosyl)2-Beta-D-Mannosyl-Diacetylchitobiosyl)-L-Asparagine (Protein); Sialyl-Tn Antigen; T-Antigen (Core 1); Gd3; Potassium; Sodium.
Boundary reactions, mitochondrion, leaves the system: Deoxyadenosine Triphosphate; Deoxycytidine-5'-Triphosphate; Deoxyguanosine-5'-Triphosphate; Deoxythymidine-5'-Triphosphate; Trans-4-Hydroxy-L-Proline; Gd3; Thiamin; Cob(Ii)Alamin; 1-Alpha,24R,25-Trihydroxyvitamin D2; Biotin.
Boundary reactions, endoplasmic reticulum, leaves the system: Deacylated-(Phosphoethanolaminyl-Dimannosyl),(Phosphoethanolaminyl)-Mannosyl-Glucosaminyl-Acylphosphatidylinositol; Deacylated-Glycophosphatidylinositol (Gpi)-Anchored Protein; Ethanolamine Phosphate; Glycophosphatidylinositol (Gpi) Signal Sequence (C-Terminal Peptide); M3Gacpail Prot Heparan Sulfate; ({[(mannosyl),(phosphoethanolaminyl)]-dimannosyl},{phosphoethanolaminyl})-mannosyl-glucosaminyl-acylphosphatidylinositol-Protein (M4B); 5(S)-Hydroperoxyeicosatetraenoic Acid; Phosphatidylethanolamine; Palmitoyl Coenzyme A (N-C16:0 Coenzyme A); Sodium; 15S-Hydroperoxyeicosatetraenoate.
Boundary reactions, extracellular space, both ways: 10-Formyltetrahydrofolate; 10-Formyltetrahydrofolate-[Glu](5); 10-Formyltetrahydrofolate-[Glu](6); 10-Formyltetrahydrofolate-[Glu](7); Fatty Acid 11-Cis-Retinol; 13-Cis-Retinoyl Glucuronide; 1 Acyl Phosphoglycerol; 24R,25-Dihyoxyvitamin D2; (24R)-24,25-Dihydroxycalciol; 2-Hydroxy-4-Nitrophenolate; 25-Hydroxyvitamin D2; Calcidiol; 2-Hydroxybutyrate; 2-Methylcitrate; 3,4-Dihydroxyphenylethyleneglycol; L-Dopa; 3,5-Cyclic Guanosine Monophosphate; (S)-3-Aminoisobutyric Acid; D-3-Amino-Isobutanoate; 3-Methylimidazoleacetic Acid; 4-Hydroxy Debrisoquine; 4-Hydroxyphenylacetate; 4-Methylpentanal; 4-Hydroxy Tolbutamide; 4-Nitrophenolate; 4-Nitrophenyl Sulfate; 4-Pyridoxate; 17Beta-Hydroxy-5Alpha-Androstan-3-One; 5Alpha-Dihydrotestosterone Glucuronide; 5Alpha-Dihydrotestosterone Sulfate; Pentaglutamyl Folate (Dhf); 5-Formyltetrahydrofolate; 5-Hydroxy Omeprazole; 5-Hydroxy-L-Tryptophan; 5-Methyltetrahydrofolate; Pentaglutamyl Folate (Thf); Hexaglutamyl Folate (Dhf); 6-Beta-Hydroxy Testosterone; Hexaglutamyl Folate (Thf); Heptaglutamyl Folate (Dhf); Heptaglutamyl Folate (Thf); Fatty Acid 9-Cis-Retinol; L-Arabinitol; Acetone; Type Iiia Glycolipid; Type Iiiab; Acetylcholine; Sialyl-(1,3)-Sialyl-(2,6)-Galactosylgloboside; Salyl-(2,3)-Sialyl-(2,6)-Galactosylgloboside; 3',8'-LD1; Disialyl-Galactosylgloboside; Vi3Neuac-Nlc6Cer; Adenosine Diphosphate; Adenosine-5'-Diphosphate-D-Ribose 2-Phosphate; Adrenic Acid; Adrenaline; Aflatoxin B1; 3Alpha-Hydroxy-5Beta-Androstan-17-One 3-Glucosiduronic Acid; 1-Alkyl 2-Lysoglycerol 3-Phosphocholine; Beta-Alanine; D-Alanine; Aldosterone; Adenosine Monophosphate; Androsterone; Androsterone 3-Glucosiduronic Acid; Antipyrine; Alpha-Pinene Oxide; (+)-Alpha-Pinene; (20S)-20-Hydroxypregn-4-En-3-One; Aquacob(III)Alamin; Arachidic Acid; Arachidonate; L-Ascorbate; D-Aspartate; Adenosine Triphosphate; (+)-Alpha-Tocopherol; Alpha-Tocotrienol; (R)-3-Hydroxybutyrate; Bis(Beta-Glucosyluronate)Bilirubin; Mono(Glucosyluronic Acid)Bilirubin; Bilirubin; Biocytin; Beta-Tocopherol; 3,5-Cyclic Adenosine Monophosphate; Beta-Carotene; (-)-Trans-Carveol; Choline; Cholate; Cholesterol; Chitin; Docosapentaenoic Acid; Cytidine 5'-Monophosphate; Carbon Monoxide; Coumarin; Creatine; Ceramide 1-Phosphate; L-Carnitine; Cortisol; Corticosterone; Cervonic Acid, C22:6 N-3; Chondroitin Sulfate A (GalNac4S-Glca) Proteoglycan; Chondroitin Sulfate B / Dermatan Sulfate (Idoa2S-GalNac4S) Proteoglycan; Chondroitin Sulfate C (GalNac6S-Glca) Proteoglycan; Chondroitin Sulfate D (GlcNac6S-Glca2S) Proteoglycan; Chondroitin Sulfate E (GalNac4,6Dis-Glca) Proteoglycan; Hydrogen Cyanide; Diglyceride; (4Z,7Z,10Z,13Z,16Z)-Docosa-4,7,10,13,16-Pentaenoic Acid; Debrisoquine; Glycochenodeoxycholate; Dehydroascorbide; 3Beta-Hydroxyandrost-5-En-17-One 3-Sulfate; 7,8-Dihydrofolate; Digalactosylceramidesulfate; Dihomo-Gamma-Linolenate; Demethylated Antipyrine; 2,6 Dimethylheptanoyl Carnitine; Dopamine; Dopamine 3-O-Sulfate; Aflatoxin B1 Exo-8,9-Epoxide; Ebastine; Hydroxylated Ebastine; Omega-3-Arachidonic Acid; (9E)-Octadecenoic Acid; Estradiol; 17Beta-Estradiol 3-Glucosiduronic Acid; 16-Glucuronide-Estriol; Estrone 3-Glucosiduronic Acid; Estrone 3-Sulfate; Iii3Fuc-Nlc6Cer; Lea Glycolipid; (Gal)2 (GalNac)1 (Glc)1 (GlcNac)1 (LFuc)2 (Cer)1; Iv3-A-Neuac,Iii3-A-Fuc-Nlc4Cer; Iv3-A-Neu5Ac,Iii4-A-Fuc-Lc4Cer; Ley Glycolipid; V3Fuc,Iii3Fuc-Nlc6Cer; (Gal)4 (Glc)1 (GlcNac)3 (LFuc)3 (Cer)1; (Gal)3 (Glc)1 (GlcNac)2 (LFuc)3 (Cer)1; Leb Glycolipid; Lacto-N-Fucopentaosyl Iii Ceramide; (Gal)3 (Glc)1 (GlcNac)1 (LFuc)2 (Cer)1; Fucosyl Galactosylgloboside; L-Fucose; Gal-GlcNac-Gal Globoside; (Gal)3 (Glc)1 (GlcNac)1 (LFuc)1 (Cer)1; (Gal)4 (Glc)1 (GlcNac)2 (LFuc)1 (Cer)1; (Gal)6 (Glc)1 (GlcNac)3 (LFuc)2 (Cer)1; Gal-Gal-Gal-Gal-Gal-Glc-Cer; Globoside; Glycocholate.
Boundary reactions, extracellular space, both ways: Gd1Beta; Gd1C; Guanosine-5'-Diphosphate; 5-L-Glutamyl-L-Alanine; (S)-Glycerate; Glycogen, Structure 2 (Glycogenin-1,6-{7[1,4-Glc], 4[1,4-Glc]}); Glycogen, Structure 4 (Glycogenin-1,6-{2[1,4-Glc], [1,4-Glc]}); Glycogen, Structure 5 (Glycogenin-2[1,4-Glc]); Guanosine-5'-Monophosphate; Gp1C; Gp1C Alpha; Gq1B; Gq1Balpha; Guanosine; Gt1A; Glutathione Disulfide (Oxidized Glutathione); Reduced Glutathione; Guanosine-5'-Triphosphate; Hydrogen Peroxide; Hyaluronan; Hyaluronan Biosynthesis, Precursor 1; Bicarbonate; Umbelliferone; Hexadecanoate (N-C16:0); Hexadecenoate (N-C16:1); 4-Hydroxyestradiol; Cerotic Acid; Histamine; L-Homoserine; Margaric Acid; Heparan Sulfate Proteoglycan; 6 Alpha Hydroxy Taxol/ 6 Alpha Hydroxy Paclitaxel; Iodide; Inosine-5'-Diphosphate; Inosine-5'-Monophosphate; Myo-Inositol; Keratan Sulfate I; Keratan Sulfate I, Degradation Product 1; Keratan Sulfate Ii (Core 2-Linked); Keratan Sulfate Ii (Core 4-Linked); (R)-Lactate; L-Cystine; Leukotriene A4; Leukotriene B4; Leukotriene C4; Leukotriene D4; Leukotriene E4; Leukotriene F4; Lignocerate; Limonene; Lipoate; Linoelaidic Acid (All Trans C18:2); Linoleate; Alpha-Linolenate; Gamma-Linolenate; 1-Acyl-Sn-Glycero-3-Phosphocholine; Monoacylglycerol 2; Methanol; 3-Mercaptolactate-Cysteine Disulfide; Methylglyoxal; N-Acetyl-Beta-D-Glucosaminyl-1,2-Alpha-D-Mannosyl-1,3-(N-Acetyl-Beta-D-Glucosaminyl-1,2-Alpha-D-Mannosyl-1,6)-(N-Acetyl-Beta-D-Glucosaminyl-1,4)-Beta-D-Mannosyl-1,4-N-Acetyl-Beta-D-Glucosaminyl-R; Nicotinamide Adenine Dinucleotide; Nicotinamide Adenine Dinucleotide Phosphate; Nicotinamide; Nifedipine; Nitric Oxide; Naphthalene; Norepinephrine; Sulfate Derivative Of Norepinephrine; Nervonic Acid; Superoxide; 9-O-Acetylated Gd3; 9-O-Acetylated Gt3; Octadecanoate (N-C18:0); Octadecenoate (N-C18:1); Octanoate (N-C8:0); Omeprazole; Naphthalene Epoxide; Oxalate; 1-Alkyl 2-Acteylglycerol 3-Phosphocholine; Phosphatidylcholine; Phosphatidylethanolamine; Peptidyl-L-Lysine; Perillyl Alcohol; Phosphatidylglycerol; (2S)-4-Carbamoyl-2-(2-Phenylacetamido)Butanoate; Phylloquinone; Phytanate; Progesterone; Prostaglandin D2; Prostaglandin E1; Prostaglandin E2; Prostaglandin F2Alpha; Phosphatidylserine; Pentadecanoic Acid; D-Ribitol; Fatty Acid Retinol; Retinol; 9-Cis-Retinol; 11-Cis-Retinol; All-Trans-Retinoate; Retinoyl Glucuronide; R Total; R Total 2 Position; R Total 3 Position; Pa6; De-Fuc Form Of Pa6; Sarcosine; (S)-3-Sulfonatolactate; Sphingosylphosphorylcholine; (2S,3R)-2-Azaniumyl-3-Hydroxyoctadecyl Phosphate; Sphingosine 1-Phosphate; Serotonin; Starch, Structure 1 (1,6-{7[1,4-Glc], 4[1,4-Glc]}); Starch, Structure 2 (1,6-{2[1,4-Glc], [1,4-Glc]}); Stearidonic Acid C18:4, N-3; Triglyceride; D-Tagatose; Paclitaxel; Taurocholic acid; Thiocyanate; Taurochenodeoxycholate; 6Z,9Z,12Z,15Z,18Z,21Z-Tetracosahexaenoic Acid; 9Z,12Z,15Z,18Z,21Z-Tetracosapentaenoic Acid; 6Z,9Z,12Z,15Z,18Z-Tetracosapentaenoic Acid; 9Z,12Z,15Z,18Z-Tetracosatetraenoic Acid; 5,6,7,8-Tetrahydrofolate; Thiamin Monophosphate; Thiamine-Triphosphate; Thymine; L-Thyroxine; Timnodonic Acid C20:5, N-3; Tolbutamide; 3,3,5-Triiodo-L-Thyronine; Triiodothyronine Sulfate; Testosterone; Testosterone 3-Glucosiduronic Acid; Testosterone Sulfate; Thiosulfate; Tetradecanoic Acid; Thromboxane A2; Tyramine O-Sulfate; Tyr-194 Of Apo-Glycogenin Protein (Primer For Glycogen Synthesis); Uridine Diphosphate; Uridine-5'-Monophosphate; Urate; Uridine-5'-TrIphosphate; Vaccenic Acid; Calciol; Omega Hydroxy Dodecanoate (N-C12:0).
Boundary reactions, extracellular space, both ways: Omega Hydroxy Hexadecanoate (N-C16:0); W Hydroxy Testosterone; Omega Hydroxy Tetradecanoate (N-C14:0); Cholesterol Ester; Cholesterol Ester; (24S)-7Alpha,24-Dihydroxycholesterol; 7Alpha,25-Dihydroxycholesterol; 7Alpha,27-Dihydroxycholesterol; Xylitol; (+)-Gama-Tocopherol; 4-Aminobutanal; N-Acetyl-D-Mannosamine; 7,8-Dihydroneopterin 3-Triphosphate; Cytidine-5'-Triphosphate; Dgmp; Deoxyguanosine-5'-Triphosphate; Glycerone; Dihydroxyacetone Phosphate; Deoxythymidine-5'-Phosphate; Deoxythymidine-5'-Triphosphate; Flavin Adenine Dinucleotide Oxidized; Formaldehyde; D-Glucose 1-Phosphate; Isomaltose, Brachiose; Hydrosulfide; 4-Nitrophenyl-Phosphate; Dihydroneopterin; 3-Keto-Beta-D-Galactose; Lactose-6P; Galactosylglycerol; 3-Ketolactose; Gamma-Glutamyl-Beta-Cyanoalanine; Uroporphyrinogeni; Coproporphyrinogen I; Gamma-Glutamyl-3-Aminopropiononitrile; Gm2-Pool; Gm1-Pool; Iinosine-5'-Triphosphate; Orotate; 5-Phospho-Alpha-D-Ribose 1-Diphosphate; Pyridoxal 5-Phosphate; Uridine-5'-Diphosphate-Glucose; Sulfite; Spermine; Prostaglandin H2; Prostaglandin I2; Cytidine-5'-DIphosphate; Deoxythymidine-5'-Diphosphate; L-3-Cyanoalanine; Apoa1; L-Citrulline; Xanthurenic Acid; Chitobiose; Chenodeoxycholate; Taurolithocholate; Glycolithocholate; Tauroursodeoxycholate; Glycoursodeoxycholate; Sulfochenodeoxycholate; Lithocholate; Ursodeoxycholate; Sulfoglycolithocholate; Sulfotaurolithocholate; 3,3',5'-Triiodothyronine; 9S,11,15S-Trihydroxy-Thromboxa-5Z,13E-Dien-1-Oic Acid; Prostaglandin-A1; Prostaglandin-A2; Prostaglandin-B1; Prostaglandin-B2; Prostaglandin-C1; Prostaglandin-C2; Prostaglandin-E3; Prostaglandin-G2; Malonyl Coenzyme A; Arachidoyl Coenzyme A; Coenzyme A; 3-Oxodocosanoyl Coenzyme A; Spermine Monoaldehyde; Spermidine Monoaldehyde 2; Spermidine Dialdehyde; Spermine Dialdehyde; Spermidine Monoaldehyde 1; Maltopentaose; Beta-Casomorphin; Beta-Casomorphin (1-6); Neocasomorphin; Neocasomorphin (1-5); Apelin-13; Apelin (1-12); Maltoheptaose; Maltodecaose; Maltononaose; Cyanosulfurous Acid Anion; Cyanate; 2,3-Cyclic Uridine-5'-Monophosphate; 3-Uridine-5'-Monophosphate; Kinetensin; Kinetensin 1-7; Kinetensin 1-8; Neuromedin N; Neuromedin N (1-4); Kinetensin 1-3; Kinetensin 4-8; N-Acetyl-Seryl-Aspartyl-Lysyl-Proline; N-Acetyl-Seryl-Aspartate; Lysyl-Proline; Hypochlorous Acid; Nitryl Chloride; Gama-Cehc-Glucuronide; Gama-Carboxyethyl-Hydroxychroman; Uridine-5'-Diphosphate-D-Galactose; N-Acylsphingosine; D-Galactosyl-N-Acylsphingosine; Alloxan; Cytidine-5'-Diphosphate-Ethanolamine; 1,2-Diacyl-Sn-Glycerol (Didodecanoyl, N-C12:0); Alpha-Cehc-Glucuronide; 3'-Carboxy-Alpha-Chromanol; (5Z,9E,14Z)-(8Xi,11R,12S)-11,12-Epoxy-8-Hydroxyicosa-5,9,14-Trienoate; 3-Hydroxy Butyryl Carnitine; 3-Hydroxydodecanoylcarnitine; 3-Hydroxydecanoylcarnitine; 3-Hydroxyhexadecenoylcarnitine; 3-Hydroxyhexadecanoylcarnitine; 3-Hydroxy-Isovaleryl Carnitine; 3-Hydroxyoctadecadienoylcarnitine; 3-Hydroxyoctadecanoyl Carnitine; 3-Hydroxy-Octadecenoyl Carnitine; 3-Hydroxy-Tetradecanoyl Carnitine; 3-Hydroxy Tetradecenoyl-7-Carnitine; 3-Hydroxy Trans7,10-Hexadecadienoyl Carnitine; 3-Hydroxy Trans5,8Tetradecadienoyl Carnitine; Decenoyl Carnitine; Decanoyl Carnitine; Sebacoyl Carnitine; Dodecanedioyl Carnitine; Hexadecanedioic Acid Mono-L-Carnitine Ester; Malonyl Carnitine; Butyryl Carnitine; Succinyl Carnitine; Tiglyl Carnitine; Glutaryl Carnitine; Hexanoyl Carnitine; Adipoyl Carnitine; Octenoyl Carnitine; Octanoyl Carnitine; Suberyl Carnitine; Dodecenoyl Carnitine; Lauroyl Carnitine; Decadienoyl Carnitine.
Boundary reactions, extracellular space, both ways: 13-Docosenoate; Docosanoic Acid; Docosanedioicacid; Isovaleryl Carnitine; Tetradecadienoyl Carnitine; Tetradecenoyl Carnitine; Trans-4-Hydroxy-L-Proline; D-Alanyl-D-Alanine; Beta-Glucans; Carnosine; Deoxycholate; Beta Glucan-Glycocholate Complex; Beta Glucan-Taurocholic Acid Complex; Beta Glucan-Taurodeoxycholic Acid Complex; Glycyl-Glycine; Glycylsarcosine; Gums; Guar Gum-Deoxyxholic Acid Complex; Guar Gum-Glycocholate Complex; Guar Gum-Taurocholic Acid Complex; Leucyl-Glycine; Leucylleucine; Pectin; Pectin-Deoxycholic Acid Complex; Pectin-Glycocholate Complex; Pectin-Taurocholic Acid Complex; Psyllium; Psillium-Glycocholic Acid Complex; Psyllium-Taurocholic Acid Complex; Psyllium-Taurodeoxycholic Acid Complex; S-Sulfo-L-Cysteine; Taurodeoxycholic Acid; Cysteamine; Dephospho Coenzyme A; Flavin Mononucleotide; Hypotaurine; Hydroxide Ion; Pantetheine 4-Phosphate; Pantetheine; Ubiquinone-10; Ubiquinol-10; 3-(4-Hydroxyphenyl)Pyruvate; 3-Methyl-2-Oxobutanoate; 3-Methyl-2-Oxopentanoate; 4-Methyl-2-Oxopentanoate; 5-Methylthioadenosine; 5-Oxoprolinate; S-Adenosyl-L-Homocysteine; 5-Amino-1-(5-Phospho-D-Ribosyl)Imidazole-4-Carboxamide; Anthranilate; N-Carbamoyl-L-Aspartate; L-Iduronate; 2-Phospho-D-Glycerate; 5-Hydroxyindoleacetate; N-Carbamoyl-Beta-Alaninate; Choline Phosphate; Creatinine; L-Cystathionine; Deoxycytidylic Acid; N,N-Dimethylglycine; Ethanolamine Phosphate; Glycerophosphocholine; D-Glyceraldehyde; Guanidinoacetic Acid; L-Homocysteine; Isocitric Acid; Kynurenic Acid; L-2-Aminoadipate; L-Kynurenine; Phosphoenolpyruvate; Quinolinic Acid; Xanthylic Acid; Xanthosine; 3-Phospho-D-Glycerate; 3-Hydroxyanthranilate; Uridine-5'-Diphosphate-Glucuronate; 3-Hydroxy-L-Kynurenine; Nicotinate D-Ribonucleotide; Orotidine 5'-Phosphate; Glycerol 3-Phosphate; L-Arginosuccinic Acid; O-Acetylcarnitine; O-Propanoylcarnitine; 6Z,9Z-Octadecadienoylcarnitine; L-Oleoylcarnitine; O-Octadecanoyl-R-Carnitine; L-Palmitoylcarnitine; Palmitoleoyl-Carnitine; 3-Methyl-Thio-Propionate; 8,9-Epoxyeicosatrienoic Acid; 12-Hydroperoxyeicosa-5,8,10,14-tetraenoate; 15S-Hydroperoxyeicosatetraenoate; 15-Keto-Prostaglandin F2A; 21-Hydroxypregnenolone; 2-Oxoadipate; 3-(4-Hydroxyphenyl)Lactate; 3-Hydroxy-2-Methylpropanoate; 3-Hydroxypropionate; 3-(3-Hydroxy-Phenyl)Propionate Hydroxy Derivative Glucuronide; 3-Methylhistidine; 3-Ureidoisobutyrate; 4-Acetamidobutanoate; 4-(Trimethylammonio)Butanoate; 5,6-Dihydrothymine; 5,6-Dihydrouracil; 5(S)-Hydroperoxyeicosatetraenoic Acid; Cholesta-5,7-Dien-3Beta-Ol; Acetyl-Glycine; Acetyl-L-Lysine; N(2)-Acetyl-L-Ornithine; Acetyl-Threonine; Adipic Acid; 2-Hydroxyadipic Acid; S-Adenosyl-L-Methionine; 19-Hydroxyandrost-4-Ene-3,17-Dione; O-Arachidonoyl Ethanolamine; Biliverdin; (S)-2-Aminobutanoate; N-Acetylmethionine; 13-L-Hydroperoxylinoleic Acid; 5-Hydroxyeicosatetraenoate; Prostaglandin J2; Lipoxin A4; Lipoxin B4; Anandamide; 5,6-Epoxy-8,11,14-eicosatrienoic Acid; 11,12-Epoxyeicosatrienoic Acid; 14,15-Epoxy-5,8,11-Eicosatrienoic Acid; 9,10-Epoxyoctadecenoic acid (9(10)-EpOME); (9Z)-12,13-Epoxyoctadecenoic acid (12(13)-EpOME); 6-Oxo-Prostaglandin F1Alpha; 5Beta-Cholestane-3Alpha,7Alpha,12Alpha,24S,25-Pentol; N-Acetyl-L-Asparagine; Beta-Hydroxy-Beta-Methylbutyrate; 3-O-Methyldopa; 6-Trans-Leukotriene B4 (5S,12R-Dihydroxy-6E,8E,10E,14Z-Eicosatetraenoic Acid); 15-Hydroxy-(8Z,11Z,13E)-Eicosatrienoate; 15-Deoxy-Pgd2; Androsterone Sulfate; 5,12,20-Trihete; 15(S)-(15R)-15-Hydroxyeicosa-5Z,8Z,11Z,13E,17Z-Pentaenoate; Leukotriene B5; 14,15-Dihete; Cortisone; C12:0-Ethanolamide, Didecanoyl Ethanolamide; Dihomo-Gamma-Linolenoyl Ethanolamide; Docosahexaenoyl Ethanolamide; Docosatetraenoyl Ethanolamide (22:4, Delta 7, 10, 13, 16); Dodecanedioic Acid; Elaidic carnitine.
Boundary reactions, extracellular space, both ways: N-Formimidoyl-L-Glutamate; Methylmalonate; Heptadecanoyl Thanolamide (C17:0); Hexadecenoyl Ethanolamide, C16:1-Ethanolamide (Delta 9); Hexadecanediocacid; Homogentisate; Homocarnosine; Homocitrulline; Hexanoyl Coenzyme A (N-C6:0Coenzyme A); W-Carboxy Leukotriene B4; W-Hydroxyl Leukotriene B4; Linoleoyl Ethanolamide; Linoleyl Carnitine; L-Pipecolic Acid; 1-Arachidonoyl Glycerol; 1-Linoleoylglycerol; 1-Oleoylglycerol; 1-Palmitoylglycerol; 1-Stearoylglycerol; (R)-Mevalonate; 1D-Myo-Inositol 1-Phosphate; N-Acetyl-L-Aspartate; N-(Omega)-Hydroxyarginine; Oleoyl Ethanolamide; 1-Arachidonoylglycerophosphoinositol; 1-Palmitoylglycerophosphoinositol; 1-Stearoylglycerophosphoinositol; 2-Linoleoylglycerophosphocholine; 2-Oleoylglycerophosphocholine; 2-Palmitoylglycerophosphocholine; 2-Stearoylglycerophosphocholine; 1-Arachidonoyl-Glycero-3-Phosphocholine; 1-Docosahexaenoylglycerophosphocholine; 1-Eicosadienoylglycerophosphocholine (Delta 11,14); 1-Eicosatrienoylglycerophosphocholine (Delta 11, 14, 17); 1-Heptadecanoylglycerophosphocholine; 1-Linoleoylglycerophosphocholine (Delta 9,12); 1-Myristoylglycerophosphocholine; 1-Pentadecanoylglycerophosphocholine, Sn1-Lpc (15:0); 1-Octadeca-Trienoylglycerophosphocholine, Sn1-Lpc (18:3, Delta 9, 12, 15); 1-Octadeca-Trienoylglycerophosphocholine, Sn1-Lpc (18:3, Delta 6, 9, 12); 1-Nonadecanoylglycerophosphocholine, Sn1-Lpc (19:0); 1-Eicosenoylglycerophosphocholine (Delta 11) ,Sn1-Lpc (20:1); 1-Dihomo-Linolenoylglycerophosphocholine (20:3, Delta 8, 11, 14), Lysopc A C20:3; 1-Eicosatetraenoylglycerophosphocholine (Delta 8, 11, 14, 17), Sn1-Lpc (20:4); 1-Eicosapentenoylglycerophosphocholine (Delta 5, 8, 11, 14, 17), Sn1-Lpc (20:5); 1-Docosatetraenoylglycerophosphocholine (Delta 7, 10, 13, 16), Sn1-Lpc (22:4); 1-Docosapentenoylglycerophosphocholine (Delta 7, 10, 13, 16, 19), Sn1-Lpc (22:5)-W3; 1-Docosapentenoylglycerophosphocholine (Delta 4, 7, 10, 13, 16), Sn1-Lpc (22:5)-W6; 1-Docosahexenoylglycerophosphocholine (Delta 4, 7, 10, 13, 16, 19), Sn1-Lpc (22:6); 1-Lignocericylglycerophosphocholine (24:0), Lysopc A C24; Lysopc A C26:1 (Delta 5); Lysopc A C28:0; Lysopc A C28:1 (Delta 5); 1-Oleoylglycerophosphocholine (Delta 9); 1-Palmitoylglycerophosphocholine; 1-Palmitoleoylglycerophosphocholine (Delta 9); 1-Stearoylglycerophosphocholine; Erythro-5-Hydroxy-L-Lysine; 1-Didecanoylglycerophosphoethanolamine (C12:0 Pe); 1-Tridecanoylglycerophosphoethanolamine (C13:0 Pe); 1-Myristoylglycerophosphoethanolamine (C14:0 Pe); 1-Pentadecanoylglycerophosphoethanolamine (C15:0 Pe); 1-Hexadecenoylglycerophosphoethanolamine (C16:1 Pe, Delta 9); 1-Heptadecanoylglycerophosphoethanolamine (C17:0 Pe); 1-Eicosatrienoylglycerophosphoethanolamine (Delta 11, 14, 17), Lpe (20:3); 1-Docosatetraenoyglycerophosphoethanolamine (22:4, Delta 7, 10, 13, 16); 1-Docosahexenoylglyceroethanolamine (Delta 4, 7, 10, 13, 16, 19), Lpe (22:6); 2-Linoleoylglycerophosphoethanolamine; 1-Arachidonoyl-Sn-Glycero-3-Phosphoethanolamine; 1-Dihomo-Linolenoylglycerophosphoethanolamine (20:3, Delta 8, 11, 14); 1-Linoleoylglycerophosphoethanolamine (Delta 9,12); Pentadecanoyl Thanolamide (C15:0); 1-Oleoylglycerophosphoethanolamine (Delta 9); 1-Palmitoylglycerophosphoethanolamine; 1-Stearoylglycerophosphoethanolamine; Palmitoylethanolamide; L-Saccharopinate; Sebacicacid; Sm (D18:0/24:1), Sphingomyelin; Sm (D18:1/14:0), Sphingomyelin; Sm (D18:1/15:0), Sphingomyelin; Sm (D18:1/16:0), Sphingomyelin; Sm (D18:1/16:1), Sphingomyelin; Sm (D18:1/17:0), Sphingomyelin; Sm (D18:1/18:0), Sphingomyelin; Sm (D18:1/18:1), Sphingomyelin; Sm (D18:1/20:0), Sphingomyelin; Sm (D18:1/20:1), Sphingomyelin; Sm (D18:1/21:0), Sphingomyelin; Sm (D18:1/22:0), Sphingomyelin; Sm (D18:1/22:1), Sphingomyelin; Sm (D18:1/23:0), Sphingomyelin; Sm (D18:0/24:0), Sphingomyelin; Sm (D18:0/25:0), Sphingomyelin; Stearoyl Ethanolamide; Suberic Acid; Cia-5,8, Tetradecadienoic Acid; C14:0-Ethanolamide, Tetradecanoyl Ethanolamide; L-Threonate; N6,N6,N6-Trimethyl-L-Lysine; Tridecanoyl Thanolamide (C13:0); Tetradecenoylcarnitine(5); Thromboxane B2; Urocanate; W-Hydroxyl Arachidonic Acid; 1-Vaccenoyl-Cholesterol, Cholesterol-Ester (18:1, Delta 11); 1-Linoleoyl-Cholesterol, Cholesterol-Ester (18:2, Delta 9, 12); 1-Gamma-Linolenoyl-Cholesterol, Cholesterol-Ester (18:3, Delta 6, 9, 12); Cholesteryl Arachidonate, Cholesterol-Ester (20:4, Delta 5,8,11,14); 1-Timnodnoyl-Cholesterol, Cholesterol-Ester (20:5, Delta 5,8,11,14,17); Cholesteryl Docosahexanoate, Cholesterol-Ester (22:6, Delta 4,7,10,13,16,19); Acetyl Isoleucine (Chemspider Id: 9964364); N-Acetylleucine; Acetylhomoserine; Phenylacetylglycine; Estriol; 3-(3-Hydroxy-Phenyl)Propionate; 3-Methoxytyramine; 5-Amino-4-Oxopentanoate; D-Arabitol; N-Acetyl-L-Glutamate; Allantoin; 11-Cis-Eicosenoate; Dodecanoic Acid; D-Glycerate; Glycerol 2-Phosphate; Glycolate; L-Cysteic Acid; Oxaloacetate; Phenylacetate; Phenyllactate; O-Phospho-L-Serine; 9E-Tetradecenoic Acid (N-C14:1); N-Benzoylglycinate; Phenylacetylglycine; Benzoate; P-Cresol; P-Cresol Sulfate; L-Normetanephrine; Metanephrine; 16Alpha-Hydroxyestrone; Retinal; Maltotetraose; 1-Methylnicotinamide; L-Prolinylglycine; 6,7-Dihydrobiopterin; 5,6,7,8-Tetrahydrobiopterin; Adenosine-5'-Diphosphate-Ribose; Alanyl-Arginyl-Cysteine.